KBase model GCF_000186265.1: genome-scale metabolic model of Cellulophaga algicola DSM 14237

The model has 1115 reactions, 1065 metabolites and 719 genes. Metabolites by compartment: cytosol 993, extracellular space 72.
The model file names no subsystems; reactions are grouped by the subsystem or pathway that their identifiers have in BiGG, VMH, KEGG or MetaCyc, so a group may be only a fragment of its pathway.

Subsystems (reactions, genes):
- Reactions with no subsystem: 212, 189
- Glycerophospholipid metabolism: 91, 12
- Exchange and demand reactions: 75, 0
- Transport: 59, 38
- Purine metabolism: 53, 38
- Pyrimidine metabolism: 43, 41
- Fatty acid biosynthesis: 29, 20
- Porphyrin and chlorophyll metabolism: 22, 15
- Valine, leucine and isoleucine degradation: 21, 13
- Arginine and proline metabolism: 20, 20
- Glycolysis / Gluconeogenesis: 19, 26
- Glycine, serine and threonine metabolism: 19, 25
- Phenylalanine, tyrosine and tryptophan biosynthesis: 19, 17
- Lipopolysaccharide biosynthesis: 18, 13
- Fatty acid elongation: 17, 4
- Folate biosynthesis: 16, 17
- Pentose phosphate pathway: 16, 22
- Alanine, aspartate and glutamate metabolism: 15, 23
- Ubiquinone and other terpenoid-quinone biosynthesis: 15, 10
- Histidine metabolism: 15, 13
- Nicotinate and nicotinamide metabolism: 14, 11
- Cysteine and methionine metabolism: 12, 16
- Citrate cycle (TCA cycle): 11, 11
- Pantothenate and CoA biosynthesis: 11, 8
- Terpenoid backbone biosynthesis: 10, 5
- Galactose metabolism: 10, 12
- Lipopolysaccharide Biosynthesis / Recycling: 10, 0
- Riboflavin metabolism: 9, 6
- Fructose and mannose metabolism: 8, 10
- Starch and sucrose metabolism: 8, 8
- Oxidative Phosphorylation: 8, 12
- Vitamin B6 metabolism: 8, 9
- Lysine biosynthesis: 8, 5
- Amino sugar and nucleotide sugar metabolism: 8, 11
- Pyruvate metabolism: 7, 9
- One carbon pool by folate: 7, 4
- Tryptophan metabolism: 7, 5
- Transport, Inner Membrane: 7, 14
- Valine, leucine and isoleucine biosynthesis: 7, 6
- Glyoxylate and dicarboxylate metabolism: 7, 10
- Inorganic Ion Transport and Metabolism: 6, 5
- Streptomycin biosynthesis: 6, 9
- Peptidoglycan biosynthesis: 5, 3
- Thiamine metabolism: 5, 4
- Propanoate metabolism: 5, 3
- Cofactor and Prosthetic Group Biosynthesis: 4, 5
- Pentose and glucuronate interconversions: 4, 4
- Methane metabolism: 4, 6
- Phenylalanine metabolism: 4, 5
- beta-Alanine metabolism: 4, 4
- Carotenoid biosynthesis: 3, 1
- Nitrogen metabolism: 3, 6
- Fatty Acid Degradation: 3, 4
- Lysine degradation: 3, 4
- Citric Acid Cycle: 3, 3
- Butanoate metabolism: 3, 4
- D-Glutamine and D-glutamate metabolism: 3, 3
- Glutathione metabolism: 3, 5
- Biotin metabolism: 3, 4
- Glycerolipid metabolism: 3, 3
- glycerol-3-phosphate to cytochrome bo oxidase electron transfer: 2, 1
- Taurine and hypotaurine metabolism: 2, 2
- Transport, Vacuolar: 2, 1
- Transport, Outer Membrane Porin: 2, 5
- Carbon fixation in photosynthetic organisms: 2, 5
- Sulfur metabolism: 2, 1
- superpathway of chorismate metabolism: 2, 2
- adenosylcobalamin biosynthesis II (aerobic): 2, 2
- D-Alanine metabolism: 2, 1
- aerobic respiration I (cytochrome c): 2, 4
- Synthesis and degradation of ketone bodies: 2, 3
- long-chain fatty acid activation: 2, 1
- Lipid A-core biosynthesis (E. coli K-12): 2, 0
- Benzoate degradation: 1, 2
- Cysteine Metabolism: 1, 2
- Alternate Carbon Metabolism: 1, 4
- superpathway of (Kdo)2-lipid A biosynthesis: 1, 1
- (aminomethyl)phosphonate degradation: 1, 1
- Methionine Metabolism: 1, 1
- Purine and Pyrimidine Biosynthesis: 1, 1
- Cyanoamino acid metabolism: 1, 1
- catechol degradation to beta-ketoadipate: 1, 1
- Ascorbate and aldarate metabolism: 1, 1
- Transport, periplasmatic: 1, 1
- superoxide radicals degradation: 1, 2
- choline-O-sulfate degradation: 1, 8
- TCA cycle VII (acetate-producers): 1, 1
- rubber biosynthesis: 1, 1
- heterolactic fermentation: 1, 1
- ATP biosynthesis: 1, 6
- Tyrosine metabolism: 1, 1
- superpathway of methylglyoxal degradation: 1, 2
- enterobacterial common antigen biosynthesis: 1, 1
- pyruvate to cytochrome bo oxidase electron transfer: 1, 1
- Valine, leucine, and isoleucine metabolism: 1, 1
- Carbon fixation pathways in prokaryotes: 1, 2
- superpathway of cytosolic glycolysis (plants), pyruvate dehydrogenase and TCA cycle: 1, 3
- Channel-type facilitator: 1, 5
- trehalose biosynthesis I: 1, 1
- Nucleotide Metabolism: 1, 2
- Aminobenzoate degradation: 1, 3
- superpathway of histidine, purine, and pyrimidine biosynthesis: 1, 1
- sedoheptulose bisphosphate bypass: 1, 2
- pentose phosphate pathway (oxidative branch) I: 1, 1
- Fatty acid activation: 1, 1
- Threonine and Lysine Metabolism: 1, 0
- Transport, extracellular: 1, 0
- Toluene degradation: 1, 0
- Lipids: 1, 0
- 1,3-propanediol biosynthesis (engineered): 1, 0
- Teichoic acid biosynthesis: 1, 0
- Fatty acid synthesis: 1, 0
- trehalose degradation III: 1, 0
- L-lysine biosynthesis I: 1, 0

Biomass reaction GramNegativeBiomass auto biomass: 35.5403 H2O + 40.1102 ATP + 0.00309647 NAD + 0.00309647 NADP + 0.00309647 CoA + 0.00309647 FAD + 0.00309647 Pyridoxal phosphate + 0.00309647 S-Adenosyl-L-methionine + 0.219088 L-Glutamate + 0.00309647 Heme + 0.00309647 Mn2+ + 0.50987 Glycine + 0.00309647 Zn2+ + 0.427934 L-Alanine + 0.135407 GTP + 0.285438 L-Lysine + 0.200831 L-Aspartate + 0.00309647 GSH + 0.00309647 Sulfate + 0.246697 L-Arginine + 0.0841036 CTP + 0.219088 L-Glutamine + 0.179456 L-Serine + 0.00309647 TPP + 0.00309647 Cu2+ + 0.127801 L-Methionine + 0.0908319 UTP + 0.00309647 Ca2+ + 0.0472019 L-Tryptophan + 0.154519 L-Phenylalanine + 0.120677 L-Tyrosine + 0.0761465 L-Cysteine + 0.00309647 Tetrahydrofolate + 0.00309647 Cl- + 0.375389 L-Leucine + 0.0212149 dATP + 0.00309647 Putrescine + 0.0792636 L-Histidine + 0.184355 L-Proline + 0.200831 L-Asparagine + 0.00309647 Co2+ + 0.352233 L-Valine + 0.211073 L-Threonine + 0.00309647 Calomide + 0.00309647 10-Formyltetrahydrofolate + 0.00309647 K+ + 0.00309647 Riboflavin + 0.0108318 dGTP + 0.00309647 Mg + 0.00309647 Spermidine + 0.241799 L-Isoleucine + 0.00309647 5-Methyltetrahydrofolate + 0.0108318 dCTP + 0.0212149 TTP + 0.00309647 Siroheme + 0.0250106 Bactoprenyl diphosphate + 0.00309647 Fe2+ + 0.00309647 fe3 + 0.00309647 ACP + 0.00309647 2-Demethylmenaquinone 8 + 0.0250106 core oligosaccharide lipid A + 0.00309647 Menaquinone 8 + 0.010648 phosphatidylethanolamine dioctadecanoyl + 0.010648 Phosphatidylglycerol dioctadecanoyl + 0.00309647 Ubiquinone-8 + 0.0250106 Peptidoglycan polymer (n subunits) + 0.010648 Diisoheptadecanoylphosphatidylethanolamine + 0.010648 Dianteisoheptadecanoylphosphatidylethanolamine + 0.010648 Diisoheptadecanoylphosphatidylglycerol + 0.010648 Dianteisoheptadecanoylphosphatidylglycerol + 0.010648 Stearoylcardiolipin (B. subtilis) + 0.010648 Isoheptadecanoylcardiolipin (B. subtilis) + 0.010648 Anteisoheptadecanoylcardiolipin (B. subtilis) + Protein biosynthesis + DNA replication + RNA transcription => 40 ADP + 39.9969 Phosphate + 0.484611 PPi + 40 H+ + 0.00309647 Dimethylbenzimidazole + 0.00309647 Cobinamide + Biomass + 0.00309647 apo-ACP + 0.0250106 Peptidoglycan polymer (n-1 subunits)